One subsystem of Bacillus_cereus_03BB108_SEED_model (yw595/SEED), a genome-scale metabolic model of Bacillus cereus 03BB108: 6 reactions and 7 genes.
The model file names no subsystems; reactions are grouped by the subsystem or pathway that their identifiers have in BiGG, VMH, KEGG or MetaCyc, so a group may be only a fragment of its pathway.

- NAD + BDOH <=> NADH + H+ + ACTN in the cytosol. (R,R)-Butane-2,3-diol:NAD+ oxidoreductase (EC 1.1.1.4), encoded by peg.4708.
- Acetate + Butyryl-CoA <=> Acetyl-CoA + Butyrate in the cytosol. Butanoyl-CoA:acetate CoA-transferase (EC 2.8.3.8), encoded by peg.4564 and peg.4565.
- ATP + H+ + Butyrate <=> ADP + Butanoylphosphate in the cytosol. ATP:butyrate 1-phosphotransferase (EC 2.7.2.7), encoded by peg.4026.
- Phosphate + H+ + Butyryl-CoA <=> CoA + Butanoylphosphate in the cytosol. Butanoyl-CoA:orthophosphate butanoyltransferase (EC 2.3.1.19), encoded by peg.4024.
- NADH + H+ + Butanal <=> NAD + n-Butanol in the cytosol. rxn02527 (EC 1.1.1.-), encoded by peg.2153.
- ATP + CoA + H+ + Acetoacetate => PPi + AMP + Acetoacetyl-CoA in the cytosol. Acetoacetate:CoA ligase (AMP-forming) (EC 6.2.1.16), encoded by peg.867.

Subsystem: Butanoate metabolism